AGORA2 Escherichia coli PA11: Alanine and aspartate metabolism
Organism: Escherichia coli PA11
10 reactions and 12 genes.

reaction | equation | compartment | EC | gene rule | PMID
Alanine Racemase | L-alanine <-> D-alanine | cytosol | 5.1.1.1 | 1051349.3.1648.peg or 1051349.3.4844.peg | -
D-alanine--D-alanine ligase (EC 6.3.2.4) | 2 D-alanine + ATP -> ADP + D-Alanyl-D-alanine + H+ + phosphate | cytosol | 6.3.2.4 | - | -
D-Amino acid dehydrogenase | D-alanine + FAD + H2O -> FADH2 + Ammonium + Pyruvate | cytosol | 1.4.99.1 | BB94_RS16095 | -
Argininosuccinate Lyase | N(omega)-(L-Arginino)succinate <-> L-arginine + Fumarate | cytosol | 4.3.2.1 | 1051349.3.1596_25.peg or 1051349.3.4750_26.peg | -
Argininosuccinate Synthase | L-aspartate + ATP + L-citrulline -> AMP + N(omega)-(L-Arginino)succinate + H+ + Diphosphate | cytosol | 6.3.4.5 | 1051349.3.3865_23.peg | -
Asparagine Synthase (Glutamine-Hydrolysing) | L-aspartate + ATP + L-glutamine + H2O -> AMP + L-asparagine + L-glutamate + H+ + Diphosphate | cytosol | 6.3.5.4 | 1051349.3.866_11.peg | -
L-Asparagine Amidohydrolase / Cyanoamino Acid Metabolism / Nitrogen Metabolism Ec:3.5.1.1 Ec:3.5.1.38 | L-asparagine + H2O -> L-aspartate + Ammonium | cytosol | 3.5.1.38 | 1051349.3.2258_16.peg or 1051349.3.3644_15.peg | -
asparagine synthetase | L-aspartate + ATP + Ammonium -> AMP + L-asparagine + H+ + Diphosphate | cytosol | 6.3.1.1 | 1051349.3.4530.peg | -
L-aspartase | L-aspartate -> Fumarate + Ammonium | cytosol | 4.3.1.1 | BB94_RS01055 | -
Aspartate Transaminase | 2-Oxoglutarate + L-aspartate <-> L-glutamate + Oxaloacetate | cytosol | 2.6.1.1 | 1051349.3.1168.peg | -

Genes: 1051349.3.1648.peg, 1051349.3.4844.peg, 1051349.3.1596_25.peg, 1051349.3.4750_26.peg, 1051349.3.3865_23.peg, 1051349.3.866_11.peg, 1051349.3.4530.peg, BB94_RS01055, 1051349.3.1168.peg, BB94_RS16095, 1051349.3.2258_16.peg, 1051349.3.3644_15.peg